A KEGG organism pathway
Organism: Pseudomonas alvandae B21-020 (Prokaryotes > Bacteria > other Gammaproteobacteria > Pseudomonas)
Projected from a reference pathway through KEGG orthologs, so not all of it need apply to this organism.

Reaction sequence 1 (genes listed for only part of it):
(1) Tetrahydrofolate <=> 5,10-Methylenetetrahydrofolate. 5,10-Methylenetetrahydrofolate + Glycine + H2O <=> Tetrahydrofolate + L-Serine (R00945, EC 2.1.2.1). Catalysed by glycine hydroxymethyltransferase: LOY40_24895, LOY40_26780.
(2) 5,10-Methylenetetrahydrofolate <=> 5,10-Methenyltetrahydrofolate. 5,10-Methylenetetrahydrofolate + NADP+ <=> 5,10-Methenyltetrahydrofolate + NADPH (R01220, EC 1.5.1.5). Catalysed by methylenetetrahydrofolate dehydrogenase (NADP+) / methenyltetrahydrofolate cyclohydrolase: folD (LOY40_09895).
(3) 5,10-Methenyltetrahydrofolate <=> 10-Formyltetrahydrofolate. 5,10-Methenyltetrahydrofolate + H2O <=> 10-Formyltetrahydrofolate + H+ (R01655, EC 3.5.4.9). Catalysed by methylenetetrahydrofolate dehydrogenase (NADP+) / methenyltetrahydrofolate cyclohydrolase: folD.
(4) 10-Formyltetrahydrofolate <=> Tetrahydrofolate. Reaction R00943. No gene is listed for this step.

Further reactions:
  5-Methyltetrahydrofolate <=> Tetrahydrofolate. 5-Methyltetrahydrofolate + L-Homocysteine <=> Tetrahydrofolate + L-Methionine (R00946, EC 2.1.1.13). Catalysed by 5-methyltetrahydrofolate--homocysteine methyltransferase: metH (LOY40_10740).
  Tetrahydrofolate <=> 5,10-Methylenetetrahydrofolate. [Protein]-S8-aminomethyldihydrolipoyllysine + Tetrahydrofolate <=> Dihydrolipoylprotein + 5,10-Methylenetetrahydrofolate + Ammonia (R04125, EC 2.1.2.10). Catalysed by glycine cleavage system T protein (aminomethyltransferase): gcvT (LOY40_06110), gcvT (LOY40_27880).
  5,10-Methylenetetrahydrofolate <=> Dihydrofolate. dUMP + 5,10-Methylenetetrahydrofolate <=> Dihydrofolate + dTMP (R02101, EC 2.1.1.45). Catalysed by thymidylate synthase: LOY40_01250.
  Dihydrofolate <=> Tetrahydrofolate. Tetrahydrofolate + NAD+ <=> Dihydrofolate + NADH + H+ (R00936, EC 1.5.1.3). Catalysed by dihydrofolate reductase: LOY40_27510; dihydromonapterin reductase / dihydrofolate reductase: folM (LOY40_04590).
  Dihydrofolate <=> Tetrahydrofolate. Tetrahydrofolate + NADP+ <=> Dihydrofolate + NADPH + H+ (R00939, EC 1.5.1.3). Catalysed by dihydrofolate reductase: LOY40_27510; dihydromonapterin reductase / dihydrofolate reductase: folM.
  5,10-Methylenetetrahydrofolate => 5-Methyltetrahydrofolate. 5-Methyltetrahydrofolate + NAD+ <=> 5,10-Methylenetetrahydrofolate + NADH + H+ (R07168, EC 1.5.1.54). Catalysed by methylenetetrahydrofolate reductase (NADH): metF (LOY40_27115).
  5,10-Methenyltetrahydrofolate => Folinic acid. Folinic acid <=> 5,10-Methenyltetrahydrofolate + H2O (R02300, EC 2.1.2.10). Catalysed by glycine cleavage system T protein (aminomethyltransferase): gcvT.
  Folinic acid => 5,10-Methenyltetrahydrofolate. ATP + Folinic acid + H+ <=> ADP + Orthophosphate + 5,10-Methenyltetrahydrofolate (R02301, EC 6.3.3.2). Catalysed by 5-formyltetrahydrofolate cyclo-ligase: LOY40_27930.
  5,10-Methenyltetrahydrofolate => Tetrahydrofolate. 5'-Phosphoribosylglycinamide + 5,10-Methenyltetrahydrofolate + H2O <=> 5'-Phosphoribosyl-N-formylglycinamide + Tetrahydrofolate (R04326, EC 2.1.2.2). Catalysed by phosphoribosylglycinamide formyltransferase 1: purN (LOY40_06975).
  10-Formyltetrahydrofolate => Tetrahydrofolate. 10-Formyltetrahydrofolate + H2O <=> Formate + Tetrahydrofolate (R00944, EC 3.5.1.10). Catalysed by formyltetrahydrofolate deformylase: purU (LOY40_05875), purU (LOY40_26755).
  10-Formyltetrahydrofolate => Tetrahydrofolate. L-Methionyl-tRNA + 10-Formyltetrahydrofolate <=> Tetrahydrofolate + N-Formylmethionyl-tRNA (R03940, EC 2.1.2.9). Catalysed by methionyl-tRNA formyltransferase: fmt (LOY40_00350).
  10-Formyltetrahydrofolate <=> Tetrahydrofolate. 10-Formyltetrahydrofolate + 5'-Phosphoribosylglycinamide <=> Tetrahydrofolate + 5'-Phosphoribosyl-N-formylglycinamide (R04325, EC 2.1.2.2). Catalysed by phosphoribosylglycinamide formyltransferase 1: purN.
  10-Formyltetrahydrofolate <=> Tetrahydrofolate. 10-Formyltetrahydrofolate + 1-(5'-Phosphoribosyl)-5-amino-4-imidazolecarboxamide <=> Tetrahydrofolate + 1-(5'-Phosphoribosyl)-5-formamido-4-imidazolecarboxamide (R04560, EC 2.1.2.3). Catalysed by phosphoribosylaminoimidazolecarboxamide formyltransferase / IMP cyclohydrolase: purH (LOY40_03365).
  Folate => Tetrahydrofolate. Tetrahydrofolate + 2 NAD+ <=> Folate + 2 NADH + 2 H+ (R00937, EC 1.5.1.3). Catalysed by dihydrofolate reductase: LOY40_27510.
  Folate => Tetrahydrofolate. Tetrahydrofolate + 2 NADP+ <=> Folate + 2 NADPH + 2 H+ (R00940, EC 1.5.1.3). Catalysed by dihydrofolate reductase: LOY40_27510.
  Folate <=> Dihydrofolate. Dihydrofolate + NAD+ <=> Folate + NADH + H+ (R02235, EC 1.5.1.3). Catalysed by dihydrofolate reductase: LOY40_27510.
  Folate <=> Dihydrofolate. Dihydrofolate + NADP+ <=> Folate + NADPH + H+ (R02236, EC 1.5.1.3). Catalysed by dihydrofolate reductase: LOY40_27510.

The pathway described above: One carbon pool by folate - Pseudomonas alvandae B21-020
KEGG pathway pcas00670
Class: Metabolism > Metabolism of cofactors and vitamins

Modules complete in this genome:
  Tetrahydrofolate biosynthesis, GTP => THF (M00126)
  Betaine biosynthesis, choline => betaine (M00555)
  Glycine cleavage system (M00621)
